L_rhamnosus_GG (RLChang-Lab/iGR413-LGG): Sulfur metabolism
Organism: an organism or community that the file does not name
3 reactions and 3 genes.

reaction | equation | compartment | EC | gene rule | PMID
SERAT: Serine O-acetyltransferase | Acetyl-CoA + L-Serine -> CoA + O-Acetyl-L-serine | cytoplasm | 2.3.1.30 | LGG_00567 | -
CYSS_2: Cysteine synthase | Hydrogen sulfide + O-Acetyl-L-serine -> L-Cysteine + H+ + Acetate | cytoplasm | 2.5.1.47 | LGG_00568 | -
R01283: L-Homocysteine + H2O => Hydrogen sulfide + Ammonia + 2-Oxobutanoate | L-Homocysteine + H2O -> Hydrogen sulfide + 2-Oxobutanoate + Ammonium | cytoplasm | 4.4.1.2 | LGG_00571 | -

Genes: LGG_00567, LGG_00568, LGG_00571